One subsystem of R. opacus model A (LBLQMM/RhodococcusGSM), a genome-scale metabolic model of an organism or community that the file does not name: 4 reactions and 1 gene.
The model file names no subsystems; reactions are grouped by the subsystem or pathway that their identifiers have in BiGG, VMH, KEGG or MetaCyc, so a group may be only a fragment of its pathway.

- Farnesyl diphosphate + 7 Isopentenyl diphosphate => 7 Diphosphate + (E,E,E,E,E,E,E,Z,Z) Decaprenyl diphosphate in the cytosol. DCPDPS, no gene assigned.
- Isopentenyl diphosphate + (E,E,E,E,E,E,E,Z,Z) Decaprenyl diphosphate => Diphosphate + Undecaprenyl diphosphate in the cytosol. UDPDPS2, encoded by WP_005247891.1.
- Farnesyl diphosphate + 7 Isopentenyl diphosphate => 7 Diphosphate + All trans Decaprenyl diphosphate in the cytosol. Decaprenyl synthase (EC 2.5.1.91), no gene assigned.
- Isopentenyl diphosphate + All trans Decaprenyl diphosphate => Diphosphate + Undecaprenyl diphosphate in the cytosol. Undecaprenyl-diphosphate synthase, encoded by WP_005247891.1.

Subsystem: Polyprenyl Metabolism